A KEGG organism pathway
Organism: Clostridium sp. AWRP (Prokaryotes > Bacteria > Clostridia > Clostridium) (part 4 of 5)
Genes are placed on KEGG's reference pathway by orthology. The organism may not use every step.

[Further reactions]
2,3,4,5-Tetrahydrodipicolinate <=> LL-2,6-Diaminoheptanedioate. LL-2,6-Diaminoheptanedioate + 2-Oxoglutarate <=> 2,3,4,5-Tetrahydrodipicolinate + L-Glutamate + H2O (R07613, EC 2.6.1.83). Catalysed by LL-diaminopimelate aminotransferase: DMR38_07230.
Acetyl-CoA <=> 5-Methyl-5,6,7,8-tetrahydromethanopterin. Acetyl-CoA + 5,6,7,8-Tetrahydromethanopterin <=> CoA + 5-Methyl-5,6,7,8-tetrahydromethanopterin + CO (R09096). Catalysed by acetyl-CoA decarbonylase/synthase, CODH/ACS complex subunit delta: DMR38_18735; acetyl-CoA decarbonylase/synthase, CODH/ACS complex subunit gamma: DMR38_18730.
Thiamin monophosphate <=> Thiamine. Thiamin monophosphate + H2O <=> Thiamine + Orthophosphate (R02135, EC 3.1.3.100). Catalysed by ribosome biogenesis GTPase / thiamine phosphate phosphatase: rsgA (DMR38_06385).
Thiamine <=> Thiamin diphosphate. ATP + Thiamine <=> AMP + Thiamin diphosphate (R00619, EC 2.7.6.2). Catalysed by thiamine pyrophosphokinase: DMR38_06395.
UDP-N-acetyl-alpha-D-glucosamine <=> UDP-2-acetamido-2,6-dideoxy-beta-L-arabino-hexos-4-ulose. UDP-N-acetyl-alpha-D-glucosamine <=> UDP-2-acetamido-2,6-dideoxy-beta-L-arabino-hexos-4-ulose + H2O (R09697, EC 4.2.1.115). Catalysed by UDP-N-acetylglucosamine 4,6-dehydratase: pseB (DMR38_02425).
Dethiobiotin <=> Biotin. Dethiobiotin + Sulfur donor + 2 S-Adenosyl-L-methionine + 2 e- + 2 H+ <=> Biotin + 2 L-Methionine + 2 5'-Deoxyadenosine (R01078, EC 2.8.1.6). Catalysed by biotin synthase: DMR38_08540, bioB (DMR38_16190), hydE (DMR38_19130).
L-Threonine <=> 2-Oxobutanoate. L-Threonine <=> 2-Oxobutanoate + Ammonia (R00996, EC 4.3.1.19). Catalysed by threonine dehydratase: DMR38_07720.
dUTP <=> dUMP. dUTP + H2O <=> dUMP + Diphosphate (R02100, EC 3.6.1.23). Catalysed by dUTP diphosphatase: DMR38_04690.
dTMP <=> dTDP. ATP + dTMP <=> ADP + dTDP (R02094, EC 2.7.4.9). Catalysed by dTMP kinase: DMR38_00620.
Eriodictyol <=> 3-Hydroxyphloretin. Eriodictyol + NADH + H+ <=> 3-Hydroxyphloretin + NAD+ (R13072). Catalysed by flavanone/flavanol-cleaving reductase: DMR38_08175, DMR38_19240.
Naringenin <=> Phloretin. Naringenin + NADH + H+ <=> Phloretin + NAD+ (R13073). Catalysed by flavanone/flavanol-cleaving reductase: DMR38_08175, DMR38_19240.
Ammonia <=> L-Glutamine. ATP + L-Glutamate + Ammonia <=> ADP + Orthophosphate + L-Glutamine (R00253, EC 6.3.1.2). Catalysed by glutamine synthetase: DMR38_21060.
2,4-Bis(acetamido)-2,4,6-trideoxy-beta-L-altropyranose <=> Pseudaminic acid. 2,4-Bis(acetamido)-2,4,6-trideoxy-beta-L-altropyranose + Phosphoenolpyruvate + H2O <=> Pseudaminic acid + Orthophosphate (R09841, EC 2.5.1.97). Catalysed by pseudaminic acid synthase: pseI (DMR38_02440).
(2R)-O-Phospho-3-sulfolactate <=> (2R)-3-Sulfolactate. (2R)-O-Phospho-3-sulfolactate + H2O <=> (2R)-3-Sulfolactate + Orthophosphate (R05789, EC 3.1.3.71). Catalysed by 2-phosphosulfolactate phosphatase: DMR38_21025.
(2R)-3-Sulfolactate <=> 3-Sulfopyruvate. (2R)-3-Sulfolactate + NAD+ <=> 3-Sulfopyruvate + NADH + H+ (R07136, EC 1.1.1.337). Catalysed by L-2-hydroxycarboxylate dehydrogenase (NAD+): DMR38_02690.
L-Arginine <=> L-Ornithine + Urea. L-Arginine + H2O <=> L-Ornithine + Urea (R00551, EC 3.5.3.1). Catalysed by arginase: rocF (DMR38_11290).
D-Glyceraldehyde <=> D-Glycerate. D-Glyceraldehyde + H2O + Oxidized ferredoxin <=> D-Glycerate + H+ + Reduced ferredoxin (R08571, EC 1.2.7.5). Catalysed by aldehyde:ferredoxin oxidoreductase: DMR38_08915, DMR38_10295, DMR38_10330.
Propanoyl-CoA <=> Propenoyl-CoA. Electron-transferring flavoprotein + Propanoyl-CoA <=> Reduced electron-transferring flavoprotein + Propenoyl-CoA (R04432, EC 1.3.8.1). Catalysed by butyryl-CoA dehydrogenase: DMR38_19655.
L-Ribulose 5-phosphate <=> D-Xylulose 5-phosphate (R05850, EC 5.1.3.4). Catalysed by L-ribulose-5-phosphate 4-epimerase: araD (DMR38_00525).
Dimethylamine <=> 2-(Methylthio)ethanesulfonate. Dimethylamine + Coenzyme M <=> 2-(Methylthio)ethanesulfonate + Methylamine (R09999, EC 2.1.1.247, 2.1.1.249). Catalysed by dimethylamine corrinoid protein: DMR38_10800.
L-Serine <=> Pyruvate. L-Serine <=> Pyruvate + Ammonia (R00220, EC 4.3.1.17, 4.3.1.19). Catalysed by L-serine dehydratase: sdaAA (DMR38_16630), sdaAB (DMR38_16635); threonine dehydratase: DMR38_07720.
Decaprenol phosphate + UDP-N-acetyl-D-glucosamine <=> GlcNAc-pyrophosphoryldecaprenol. UDP-N-acetyl-D-glucosamine + Decaprenol phosphate <=> UMP + GlcNAc-pyrophosphoryldecaprenol (R12075, EC 2.7.8.35). Catalysed by UDP-GlcNAc:undecaprenyl-phosphate/decaprenyl-phosphate GlcNAc-1-phosphate transferase: DMR38_01065.
L-Arginine <=> Agmatine. L-Arginine <=> Agmatine + CO2 (R00566, EC 4.1.1.19). Catalysed by arginine decarboxylase: DMR38_17150.
Sulfate <=> Adenylyl sulfate. ATP + Sulfate <=> Diphosphate + Adenylyl sulfate (R00529, EC 2.7.7.4). Catalysed by bifunctional enzyme CysN/CysC: cysC (DMR38_07570); sulfate adenylyltransferase subunit 2: cysD (DMR38_07565).
Adenylyl sulfate <=> 3'-Phosphoadenylyl sulfate. ATP + Adenylyl sulfate <=> ADP + 3'-Phosphoadenylyl sulfate (R00509, EC 2.7.1.25). Catalysed by bifunctional enzyme CysN/CysC: cysC.
Sulfite <=> Hydrogen sulfide. Hydrogen sulfide + 3 NADP+ + 3 H2O <=> Sulfite + 3 NADPH + 3 H+ (R00858, EC 1.8.1.2). Catalysed by anaerobic sulfite reductase subunit C: asrC (DMR38_12195); anaerobic sulfite reductase subunit A: asrA (DMR38_12205), asrA (DMR38_13200); anaerobic sulfite reductase subunit B: asrB (DMR38_12200), asrB (DMR38_13205).
D-Galactose <=> alpha-D-Galactose (R10619, EC 5.1.3.3). Catalysed by aldose 1-epimerase: DMR38_00515.
1-Acyl-sn-glycerol 3-phosphate <=> Phosphatidate. Phosphatidate + CoA <=> 1-Acyl-sn-glycerol 3-phosphate + Acyl-CoA (R02241, EC 2.3.1.51). Catalysed by 1-acyl-sn-glycerol-3-phosphate acyltransferase: DMR38_03145, DMR38_19585.
(S)-1-Pyrroline-5-carboxylate <=> L-Proline. L-Proline + NAD+ <=> (S)-1-Pyrroline-5-carboxylate + NADH + H+ (R01248, EC 1.5.1.2). Catalysed by pyrroline-5-carboxylate reductase: proC.
3-Phospho-D-glycerate <=> 3-Phosphonooxypyruvate. 3-Phospho-D-glycerate + NAD+ <=> 3-Phosphonooxypyruvate + NADH + H+ (R01513, EC 1.1.1.95). Catalysed by D-3-phosphoglycerate dehydrogenase / 2-oxoglutarate reductase: DMR38_00405, DMR38_05825, DMR38_15495, DMR38_16430.
4-Aminobutanoate <=> Succinate semialdehyde. 4-Aminobutanoate + 2-Oxoglutarate <=> Succinate semialdehyde + L-Glutamate (R01648, EC 2.6.1.19). Catalysed by 4-aminobutyrate aminotransferase / (S)-3-amino-2-methylpropionate transaminase / 5-aminovalerate transaminase: DMR38_10465.
Benzyl alcohol <=> Benzaldehyde. Benzyl alcohol + NAD+ <=> Benzaldehyde + NADH + H+ (R01763, EC 1.1.1.90). Catalysed by aryl-alcohol dehydrogenase: DMR38_08170, DMR38_19235.
L-Ornithine <=> D-Ornithine (R00672, EC 5.1.1.10). Catalysed by amino-acid racemase: DMR38_14940.
L-Arogenate <=> L-Phenylalanine. L-Arogenate <=> L-Phenylalanine + H2O + CO2 (R00691, EC 4.2.1.51). Catalysed by prephenate dehydratase: DMR38_15855; chorismate mutase / prephenate dehydratase: pheA.
CO <=> Acetyl-CoA. Acetyl-CoA + Tetrahydrosarcinapterin <=> CoA + 5-Methyl-H4SPT + CO (R10219). Catalysed by acetyl-CoA decarbonylase/synthase, CODH/ACS complex subunit delta: DMR38_18735; acetyl-CoA decarbonylase/synthase, CODH/ACS complex subunit gamma: DMR38_18730.
D-Glucose 1-phosphate <=> D-Glucose 6-phosphate (R08639, EC 5.4.2.2). Catalysed by phosphoglucomutase: DMR38_17145.
UDP-N-acetyl-alpha-D-glucosamine <=> UDP-N-acetyl-D-mannosamine (R00420, EC 5.1.3.14). Catalysed by UDP-N-acetylglucosamine 2-epimerase (non-hydrolysing): DMR38_01070.
Hexadecanoic acid <=> Palmitoyl-CoA. ATP + Hexadecanoic acid + CoA <=> AMP + Palmitoyl-CoA + Diphosphate (R01280, EC 6.2.1.3). Catalysed by long-chain-fatty-acid---CoA ligase: DMR38_14750.
Ubiquinone + NADH + H+ => Ubiquinol + NAD+. Ubiquinone + NADH + H+ + 4 H+ <=> Ubiquinol + NAD+ + 4 H+ (R11945, EC 7.1.1.2). Catalysed by NADH-quinone oxidoreductase subunit E: nuoE (DMR38_03365), DMR38_07435; NADH-quinone oxidoreductase subunit F: DMR38_07430; NADH-quinone oxidoreductase subunit G: DMR38_07425; bidirectional [NiFe] hydrogenase diaphorase subunit: DMR38_03375.
D-Ribose 5-phosphate <=> 5-Phospho-alpha-D-ribose 1-diphosphate. ATP + D-Ribose 5-phosphate <=> AMP + 5-Phospho-alpha-D-ribose 1-diphosphate (R01049, EC 2.7.6.1). Catalysed by ribose-phosphate pyrophosphokinase: DMR38_07685, DMR38_20715.
ADP + Orthophosphate <=> ATP + H2O. ATP + H2O <=> ADP + Orthophosphate (R00086, EC 3.6.1.15). Catalysed by nucleoside-triphosphatase: DMR38_08510.
2-Oxoadipate <=> Glutaryl-CoA. 2-Oxoadipate + CoA + NAD+ <=> Glutaryl-CoA + CO2 + NADH + H+ (R01933, EC 1.2.1.-). Catalysed by dihydrolipoyl dehydrogenase: lpdA.
Malonyl-[acyl-carrier protein] + Hexadecanoyl-[acp] <=> 3-Oxostearoyl-[acp]. Hexadecanoyl-[acp] + Malonyl-[acyl-carrier protein] <=> 3-Oxostearoyl-[acp] + Acyl-carrier protein + CO2 (R07762, EC 2.3.1.179). Catalysed by 3-oxoacyl-[acyl-carrier-protein] synthase II: fabF.
3-Oxostearoyl-[acp] <=> (3R)-3-Hydroxyoctadecanoyl-[acyl-carrier protein]. 3-Oxostearoyl-[acp] + NADPH + H+ <=> (3R)-3-Hydroxyoctadecanoyl-[acyl-carrier protein] + NADP+ (R07763, EC 1.1.1.100). Catalysed by 3-oxoacyl-[acyl-carrier protein] reductase: DMR38_14835, fabG.
(3R)-3-Hydroxyoctadecanoyl-[acyl-carrier protein] <=> (2E)-Octadecenoyl-[acp]. (3R)-3-Hydroxyoctadecanoyl-[acyl-carrier protein] <=> (2E)-Octadecenoyl-[acp] + H2O (R07764, EC 2.3.1.-, 4.2.1.-). Catalysed by 3-hydroxyacyl-[acyl-carrier-protein] dehydratase: fabZ.
(2E)-Octadecenoyl-[acp] <=> Octadecanoyl-[acyl-carrier protein]. (2E)-Octadecenoyl-[acp] + NADH + H+ <=> Octadecanoyl-[acyl-carrier protein] + NAD+ (R07765, EC 1.3.1.9). Catalysed by enoyl-[acyl-carrier protein] reductase II: fabK.
Octanoic acid <=> [Lipoyl-carrier protein E2]-N6-octanoyl-L-lysine. ATP + Octanoic acid + Lipoyl-carrier protein E2 <=> [Lipoyl-carrier protein E2]-N6-octanoyl-L-lysine + AMP + Diphosphate (R12429, EC 6.3.1.20). Catalysed by lipoate---protein ligase: DMR38_04330, DMR38_16615.
CoA <=> Acyl-carrier protein. CoA + Apo-[acyl-carrier protein] <=> Adenosine 3',5'-bisphosphate + Acyl-carrier protein (R01625, EC 2.7.8.7). Catalysed by holo-[acyl-carrier protein] synthase: DMR38_01390.
3-Oxopropanoate <=> beta-Alanine. beta-Alanine + 2-Oxoglutarate <=> 3-Oxopropanoate + L-Glutamate (R00908, EC 2.6.1.120, 2.6.1.19). Catalysed by 4-aminobutyrate aminotransferase / (S)-3-amino-2-methylpropionate transaminase / 5-aminovalerate transaminase: DMR38_10465; beta-alanine---2-oxoglutarate transaminase: DMR38_18015.
Propanoyl-CoA <=> Propanoyl phosphate. Propanoyl-CoA + Orthophosphate <=> Propanoyl phosphate + CoA (R00921, EC 2.3.1.8). Catalysed by phosphate acetyltransferase: DMR38_06445; putative phosphotransacetylase: pduL.
Fumarate <=> L-Aspartate. L-Aspartate <=> Fumarate + Ammonia (R00490, EC 4.3.1.1). Catalysed by aspartate ammonia-lyase: DMR38_01710, DMR38_21270.
L-Glutamate <=> L-Glutamine. L-Glutamine + H2O <=> L-Glutamate + Ammonia (R00256, EC 6.3.5.5). Catalysed by carbamoyl-phosphate synthase large subunit: carB; carbamoyl-phosphate synthase small subunit: carA.
2-Oxoglutaramate <=> 2-Oxoglutarate. 2-Oxoglutaramate + H2O <=> 2-Oxoglutarate + Ammonia (R00269, EC 3.5.1.3). Catalysed by omega-amidase: DMR38_10975.
L-Glutamate <=> D-Glutamate (R00260, EC 5.1.1.3). Catalysed by glutamate racemase: DMR38_21055.
2-Oxoglutarate <=> L-Glutamate. 2 L-Glutamate + NADP+ <=> L-Glutamine + 2-Oxoglutarate + NADPH + H+ (R00114, EC 1.4.1.13). Catalysed by glutamate synthase (NADPH) small chain: DMR38_08640, DMR38_12415, DMR38_18560.
(4R)-4-Hydroxy-2-oxoglutarate <=> L-erythro-4-Hydroxyglutamate. L-erythro-4-Hydroxyglutamate + 2-Oxoglutarate <=> (4R)-4-Hydroxy-2-oxoglutarate + L-Glutamate (R05052, EC 2.6.1.1). Catalysed by aspartate aminotransferase: DMR38_06755, DMR38_10925; aspartate aminotransferase: DMR38_01955.
Glyoxylate <=> Glycolate. Glycolate + Acceptor <=> Glyoxylate + Reduced acceptor (R00476, EC 1.1.99.14). Catalysed by glycolate dehydrogenase FAD-linked subunit: DMR38_02685, DMR38_07040, DMR38_10400, DMR38_12035.
Hydrogen cyanide <=> Ammonia. Hydrogen cyanide + 2 H2O <=> Ammonia + Formate (R00152, EC 3.5.5.-). Catalysed by cyanide dihydratase: DMR38_01555.
Ammonia <=> Hydroxylamine. Ammonia + NAD+ + H2O <=> Hydroxylamine + NADH + H+ (R00143, EC 1.7.99.1). Catalysed by hydroxylamine reductase: priS (DMR38_03705).
Ammonia <=> Carbamoyl phosphate. ATP + Ammonia + HCO3- <=> ADP + Carbamoyl phosphate + H2O (R00150, EC 2.7.2.2). Catalysed by carbamate kinase: arcC (DMR38_04375), arcC (DMR38_12220), arcC (DMR38_14255), arcC (DMR38_16090), DMR38_21365.
L-Aspartate <=> D-Aspartate (R00491, EC 5.1.1.13). Catalysed by aspartate racemase: DMR38_05035.
(S)-Lactate <=> (R)-Lactate (R01450, EC 5.1.2.1). Catalysed by lactate racemase: larA (DMR38_01940), larA (DMR38_07880), larA (DMR38_11140).
L-Cysteate <=> 3-Sulfopyruvate. L-Cysteate + 2-Oxoglutarate <=> 3-Sulfopyruvate + L-Glutamate (R02433, EC 2.6.1.1). Catalysed by aspartate aminotransferase: DMR38_06755, DMR38_10925; aspartate aminotransferase: DMR38_01955.
D-Alanine <=> D-Alanyl-D-alanine. ATP + 2 D-Alanine <=> ADP + Orthophosphate + D-Alanyl-D-alanine (R01150, EC 6.3.2.4). Catalysed by D-alanine-D-alanine ligase: DMR38_16120.
L-Cysteine <=> D-Cysteine (R00903, EC 5.1.1.10). Catalysed by amino-acid racemase: DMR38_14940.
3-Sulfinylpyruvate <=> 3-Sulfino-L-alanine. 3-Sulfino-L-alanine + 2-Oxoglutarate <=> 3-Sulfinylpyruvate + L-Glutamate (R02619, EC 2.6.1.1). Catalysed by aspartate aminotransferase: DMR38_06755, DMR38_10925; aspartate aminotransferase: DMR38_01955.
3-Sulfino-L-alanine <=> Sulfur dioxide. 3-Sulfino-L-alanine <=> L-Alanine + Sulfur dioxide (R00863, EC 4.1.1.12). Catalysed by aspartate 4-decarboxylase: aspD (DMR38_16645).
L-Cysteine + [Enzyme]-cysteine <=> [Enzyme]-S-sulfanylcysteine. [Enzyme]-cysteine + L-Cysteine <=> [Enzyme]-S-sulfanylcysteine + L-Alanine (R07460, EC 2.8.1.7). Catalysed by cysteine desulfurase: nifS (DMR38_06120), nifS (DMR38_12115), DMR38_14420.
Pyruvate <=> (R)-Lactate. (R)-Lactate + 2 NAD+ + 2 Reduced ferredoxin <=> Pyruvate + 2 NADH + 2 Oxidized ferredoxin (R13049, EC 1.1.1.436). Catalysed by lactate dehydrogenase (NAD+,ferredoxin) subunit LctD: DMR38_11125; lactate dehydrogenase (NAD+,ferredoxin) subunit LctC: DMR38_11130; lactate dehydrogenase (NAD+,ferredoxin) subunit LctB: DMR38_11135.
Pyruvate <=> (S)-Lactate. (S)-Lactate + 2 NAD+ + 2 Reduced ferredoxin <=> Pyruvate + 2 NADH + 2 Oxidized ferredoxin (R13050, EC 1.1.1.436). Catalysed by lactate dehydrogenase (NAD+,ferredoxin) subunit LctD: DMR38_11125; lactate dehydrogenase (NAD+,ferredoxin) subunit LctC: DMR38_11130; lactate dehydrogenase (NAD+,ferredoxin) subunit LctB: DMR38_11135.
Mercaptopyruvate <=> L-Cysteine. L-Cysteine + 2-Oxoglutarate <=> Mercaptopyruvate + Glutamate (R00896, EC 2.6.1.1). Catalysed by aspartate aminotransferase: DMR38_06755, DMR38_10925; aspartate aminotransferase: DMR38_01955.
Phosphoenolpyruvate <=> Pyruvate. Nucleoside triphosphate + Pyruvate <=> NDP + Phosphoenolpyruvate (R02320, EC 2.7.1.40). Catalysed by pyruvate kinase: pyk.
Oxaloacetate <=> L-Aspartate. L-Aspartate + H2O + Oxygen <=> Oxaloacetate + Ammonia + Hydrogen peroxide (R00357, EC 1.4.3.16). Catalysed by L-aspartate oxidase: DMR38_12515.
Oxaloacetate <=> Pyruvate. Oxaloacetate + 2 Sodium cation <=> Pyruvate + CO2 + 2 Sodium cation (R12212, EC 7.2.4.2). Catalysed by oxaloacetate decarboxylase (Na+ extruding) subunit alpha: DMR38_13095; carboxybiotin decarboxylase: DMR38_02885, DMR38_13080.
L-Threonine <=> L-Threonine O-3-phosphate. L-Threonine + ATP <=> L-Threonine O-3-phosphate + ADP (R06531, EC 2.7.1.177). Catalysed by L-threonine kinase: DMR38_15940.
L-Threonine O-3-phosphate <=> D-1-Aminopropan-2-ol O-phosphate. L-Threonine O-3-phosphate <=> D-1-Aminopropan-2-ol O-phosphate + CO2 (R06530, EC 4.1.1.81). Catalysed by threonine-phosphate decarboxylase: DMR38_16025.
Glyoxylate <=> Glycolate. Glycolate + NAD+ <=> Glyoxylate + NADH + H+ (R00717, EC 1.1.1.29). Catalysed by glycerate dehydrogenase: DMR38_09845, DMR38_16710.
2-Oxoglutarate <=> Succinyl-CoA. 2-Oxoglutarate + CoA + NAD+ <=> Succinyl-CoA + CO2 + NADH + H+ (R08549, EC 1.2.1.105). Catalysed by dihydrolipoyl dehydrogenase: lpdA.
L-Glutamine <=> D-Glutamine (R00579, EC 5.1.1.10). Catalysed by amino-acid racemase: DMR38_14940.
4-Hydroxybutanoic acid <=> Succinate semialdehyde. 4-Hydroxybutanoic acid + NAD+ <=> Succinate semialdehyde + NADH + H+ (R01644, EC 1.1.1.61). Catalysed by 4-hydroxybutyrate dehydrogenase: DMR38_19405.
2-Methylpropanoyl-CoA <=> 2-Methylprop-2-enoyl-CoA. 2-Methylpropanoyl-CoA + Acceptor <=> 2-Methylprop-2-enoyl-CoA + Reduced acceptor (R02661, EC 1.3.8.1). Catalysed by butyryl-CoA dehydrogenase: DMR38_19655.
(S)-3-Hydroxyisobutyrate <=> (S)-Methylmalonate semialdehyde. (S)-3-Hydroxyisobutyrate + NAD+ <=> (S)-Methylmalonate semialdehyde + NADH + H+ (R05066, EC 1.1.1.31). Catalysed by 3-hydroxyisobutyrate dehydrogenase: DMR38_04240.
(S)-Methylmalonate semialdehyde <=> L-3-Aminoisobutanoate. L-3-Aminoisobutanoate + 2-Oxoglutarate <=> (S)-Methylmalonate semialdehyde + L-Glutamate (R04188, EC 2.6.1.22). Catalysed by 4-aminobutyrate aminotransferase / (S)-3-amino-2-methylpropionate transaminase / 5-aminovalerate transaminase: DMR38_10465.
Glycerone phosphate <=> Methylglyoxal. Glycerone phosphate <=> Methylglyoxal + Orthophosphate (R01016, EC 4.2.3.3). Catalysed by methylglyoxal synthase: mgsA (DMR38_03490).
GTP <=> Guanosine 3'-diphosphate 5'-triphosphate. ATP + GTP <=> AMP + Guanosine 3'-diphosphate 5'-triphosphate (R00429, EC 2.7.6.5). Catalysed by GTP diphosphokinase / guanosine-3',5'-bis(diphosphate) 3'-diphosphatase: DMR38_16885; GTP pyrophosphokinase: DMR38_01260, DMR38_10235, DMR38_15500.
Guanosine 3'-diphosphate 5'-triphosphate <=> Guanosine 3',5'-bis(diphosphate). Guanosine 3'-diphosphate 5'-triphosphate + H2O <=> Guanosine 3',5'-bis(diphosphate) + Orthophosphate (R03409, EC 3.6.1.11, 3.6.1.40). Catalysed by exopolyphosphatase / guanosine-5'-triphosphate,3'-diphosphate pyrophosphatase: ppx (DMR38_03900).
Guanosine 3',5'-bis(diphosphate) <=> GDP. Guanosine 3',5'-bis(diphosphate) + H2O <=> GDP + Diphosphate (R00336, EC 3.1.7.2). Catalysed by GTP diphosphokinase / guanosine-3',5'-bis(diphosphate) 3'-diphosphatase: DMR38_16885.
GDP <=> GTP. GTP + Pyruvate <=> GDP + Phosphoenolpyruvate (R00430, EC 2.7.1.40). Catalysed by pyruvate kinase: pyk.
GTP <=> 3',5'-Cyclic GMP. GTP <=> 3',5'-Cyclic GMP + Diphosphate (R00434, EC 4.6.1.1). Catalysed by adenylate cyclase: DMR38_21355; adenylate cyclase, class 2: DMR38_01290.
Guanine <=> GMP. GMP + Diphosphate <=> Guanine + 5-Phospho-alpha-D-ribose 1-diphosphate (R01229, EC 2.4.2.22, 2.4.2.8). Catalysed by hypoxanthine phosphoribosyltransferase: hpt (DMR38_17000), hpt (DMR38_20600); xanthine phosphoribosyltransferase: DMR38_07730.
Xanthine <=> Xanthosine 5'-phosphate. Xanthosine 5'-phosphate + Diphosphate <=> Xanthine + 5-Phospho-alpha-D-ribose 1-diphosphate (R02142, EC 2.4.2.22, 2.4.2.8). Catalysed by hypoxanthine phosphoribosyltransferase: hpt; xanthine phosphoribosyltransferase: DMR38_07730.
Xanthosine 5'-phosphate <=> Xanthosine. Xanthosine 5'-phosphate + H2O <=> Xanthosine + Orthophosphate (R02719, EC 3.1.3.5). Catalysed by 5'/3'-nucleotidase: surE.
Xanthosine <=> Xanthine. Xanthosine + Orthophosphate <=> Xanthine + alpha-D-Ribose 1-phosphate (R02297, EC 2.4.2.1). Catalysed by purine-nucleoside phosphorylase: DMR38_10620.
dGTP <=> dGMP. dGTP + H2O <=> dGMP + Diphosphate (R01855, EC 3.6.1.-). Catalysed by XTP/dITP diphosphohydrolase: DMR38_18405.
dGTP <=> Deoxyguanosine. dGTP + H2O <=> Deoxyguanosine + Triphosphate (R01856, EC 3.1.5.1). Catalysed by dGTPase: DMR38_01690.
Deoxyguanosine <=> dGMP. dGMP + H2O <=> Deoxyguanosine + Orthophosphate (R01968, EC 3.1.3.5). Catalysed by 5'/3'-nucleotidase: surE.
Deoxyguanosine <=> Guanine. Deoxyguanosine + Orthophosphate <=> Guanine + 2-Deoxy-D-ribose 1-phosphate (R01969, EC 2.4.2.1). Catalysed by purine-nucleoside phosphorylase: DMR38_10620.
GTP <=> dGTP. GTP + Formate <=> dGTP + CO2 + H2O (R11633, EC 1.1.98.6). Catalysed by ribonucleoside-triphosphate reductase (formate): DMR38_00815.
Dihydrofolate <=> Folate. Dihydrofolate + NAD+ <=> Folate + NADH + H+ (R02235, EC 1.5.1.3). Catalysed by dihydrofolate reductase: DMR38_12550.
Folate <=> Tetrahydrofolate. Tetrahydrofolate + 2 NAD+ <=> Folate + 2 NADH + 2 H+ (R00937, EC 1.5.1.3). Catalysed by dihydrofolate reductase: DMR38_12550.
Tetrahydrofolate <=> Folinic acid. Folinic acid + L-Glutamate <=> Tetrahydrofolate + N-Formyl-L-glutamate (R03189, EC 2.1.2.5). Catalysed by glutamate formiminotransferase / 5-formyltetrahydrofolate cyclo-ligase: ftcD.
Folinic acid <=> 5,10-Methenyltetrahydrofolate. ATP + Folinic acid + H+ <=> ADP + Orthophosphate + 5,10-Methenyltetrahydrofolate (R02301, EC 6.3.3.2). Catalysed by glutamate formiminotransferase / 5-formyltetrahydrofolate cyclo-ligase: ftcD; 5-formyltetrahydrofolate cyclo-ligase: DMR38_11270.
Tetrahydrofolate <=> 10-Formyltetrahydrofolate. L-Methionyl-tRNA + 10-Formyltetrahydrofolate <=> Tetrahydrofolate + N-Formylmethionyl-tRNA (R03940, EC 2.1.2.9). Catalysed by methionyl-tRNA formyltransferase: DMR38_06355.
Tetrahydrofolate <=> 5,10-Methenyltetrahydrofolate. 5'-Phosphoribosylglycinamide + 5,10-Methenyltetrahydrofolate + H2O <=> 5'-Phosphoribosyl-N-formylglycinamide + Tetrahydrofolate (R04326, EC 2.1.2.2). Catalysed by phosphoribosylglycinamide formyltransferase 1: DMR38_04050.
Folate <=> Tetrahydrofolate. Tetrahydrofolate + 2 NADP+ <=> Folate + 2 NADPH + 2 H+ (R00940, EC 1.5.1.3). Catalysed by dihydrofolate reductase: DMR38_12550.
Dihydrofolate <=> Folate. Dihydrofolate + NADP+ <=> Folate + NADPH + H+ (R02236, EC 1.5.1.3). Catalysed by dihydrofolate reductase: DMR38_12550.
L-Methionine <=> Methanethiol. O-Acetyl-L-homoserine + Methanethiol <=> L-Methionine + Acetate (R00651, EC 2.5.1.49). Catalysed by O-acetylhomoserine (thiol)-lyase: DMR38_03160, DMR38_09800.
Adenosine <=> Adenine. Adenosine + Orthophosphate <=> Adenine + alpha-D-Ribose 1-phosphate (R01561, EC 2.4.2.1). Catalysed by purine-nucleoside phosphorylase: DMR38_10620; purine-nucleoside/S-methyl-5'-thioadenosine phosphorylase / adenosine deaminase: pgeF.
AMP <=> Adenine. AMP + Diphosphate <=> Adenine + 5-Phospho-alpha-D-ribose 1-diphosphate (R00190, EC 2.4.2.7). Catalysed by adenine phosphoribosyltransferase: DMR38_16890.
ATP <=> 3',5'-Cyclic AMP. ATP <=> 3',5'-Cyclic AMP + Diphosphate (R00089, EC 4.6.1.1). Catalysed by adenylate cyclase: DMR38_21355; adenylate cyclase, class 2: DMR38_01290.
dATP <=> dADP. dATP + Pyruvate <=> dADP + Phosphoenolpyruvate (R01138, EC 2.7.1.40). Catalysed by pyruvate kinase: pyk.
dADP <=> dAMP. ATP + dAMP <=> ADP + dADP (R01547, EC 2.7.4.3). Catalysed by adenylate kinase: DMR38_20240.
dAMP <=> Deoxyadenosine. dAMP + H2O <=> Deoxyadenosine + Orthophosphate (R02088, EC 3.1.3.5). Catalysed by 5'/3'-nucleotidase: surE.
Deoxyadenosine <=> Deoxyinosine. Deoxyadenosine + H2O <=> Deoxyinosine + Ammonia (R02556, EC 3.5.4.4). Catalysed by adenosine deaminase: DMR38_14375.
Deoxyadenosine <=> Adenine. Deoxyadenosine + Orthophosphate <=> Adenine + 2-Deoxy-D-ribose 1-phosphate (R02557, EC 2.4.2.1). Catalysed by purine-nucleoside phosphorylase: DMR38_10620.
ATP <=> dATP. ATP + Formate <=> dATP + CO2 + H2O (R11634, EC 1.1.98.6). Catalysed by ribonucleoside-triphosphate reductase (formate): DMR38_00815.
Sulfite <=> Hydrogen sulfide. Sulfite + 3 NADH + 3 H+ <=> Hydrogen sulfide + 3 NAD+ + 3 H2O (R10146). Catalysed by anaerobic sulfite reductase subunit C: asrC; anaerobic sulfite reductase subunit A: asrA; anaerobic sulfite reductase subunit B: asrB.
Cob(I)yrinate a,c diamide <=> Adenosyl cobyrinate a,c diamide. Cob(I)yrinate a,c diamide + ATP <=> Adenosyl cobyrinate a,c diamide + Triphosphate (R05220, EC 2.5.1.17). Catalysed by cob(I)alamin adenosyltransferase: cobO.
1-(5'-Phosphoribosyl)-5-amino-4-imidazolecarboxamide <=> 5-Amino-4-imidazolecarboxyamide. 1-(5'-Phosphoribosyl)-5-amino-4-imidazolecarboxamide + Diphosphate <=> 5-Amino-4-imidazolecarboxyamide + 5-Phospho-alpha-D-ribose 1-diphosphate (R04378, EC 2.4.2.7). Catalysed by adenine phosphoribosyltransferase: DMR38_16890.
Hypoxanthine <=> Adenine. Adenine + H2O <=> Hypoxanthine + Ammonia (R01244, EC 3.5.4.2). Catalysed by adenine deaminase: ade (DMR38_12295), DMR38_13510, ade (DMR38_15240).
Hypoxanthine <=> Deoxyinosine. Deoxyinosine + Orthophosphate <=> Hypoxanthine + 2-Deoxy-D-ribose 1-phosphate (R02748, EC 2.4.2.1). Catalysed by purine-nucleoside phosphorylase: DMR38_10620.
IMP <=> Hypoxanthine. IMP + Diphosphate <=> Hypoxanthine + 5-Phospho-alpha-D-ribose 1-diphosphate (R01132, EC 2.4.2.8). Catalysed by hypoxanthine phosphoribosyltransferase: hpt.
Dimethylallyl diphosphate <=> tRNA containing 6-isopentenyladenosine. Dimethylallyl diphosphate + tRNA adenine <=> Diphosphate + tRNA containing 6-isopentenyladenosine (R01122, EC 2.5.1.75). Catalysed by tRNA dimethylallyltransferase: miaA (DMR38_10900).
alpha-D-Glucose <=> D-Fructose (R00878, EC 5.3.1.5). Catalysed by xylose isomerase: xylA (DMR38_09110).
D-Fructose 1-phosphate <=> Glycerone phosphate. D-Fructose 1-phosphate <=> Glycerone phosphate + D-Glyceraldehyde (R02568, EC 4.1.2.13). Catalysed by fructose-bisphosphate aldolase, class II: DMR38_00220, fba.
D-Fructose 1-phosphate <=> D-Fructose 1,6-bisphosphate. ATP + D-Fructose 1-phosphate <=> ADP + D-Fructose 1,6-bisphosphate (R13203, EC 2.7.1.56). Catalysed by 1-phosphofructokinase: pfkB (DMR38_10545).
D-Fructose <=> D-Fructose 1-phosphate. Protein N(pi)-phospho-L-histidine + D-Fructose <=> Protein histidine + D-Fructose 1-phosphate (R03232, EC 2.7.1.202). Catalysed by fructose PTS system EIIA component: DMR38_13490; fructose PTS system EIIBC or EIIC component: DMR38_10540.
alpha-D-Glucose <=> beta-D-Glucose (R01602, EC 5.1.3.3). Catalysed by aldose 1-epimerase: DMR38_00515.
beta-D-Glucose <=> beta-D-Glucose 6-phosphate. ATP + beta-D-Glucose <=> ADP + beta-D-Glucose 6-phosphate (R01600, EC 2.7.1.2). Catalysed by glucokinase: DMR38_10645.
CTP <=> CMP. CTP + H2O <=> CMP + Diphosphate (R00515, EC 3.6.1.-). Catalysed by nucleoside triphosphate pyrophosphatase: DMR38_03440.
CMP <=> Cytidine. CMP + H2O <=> Cytidine + Orthophosphate (R00511, EC 3.1.3.5). Catalysed by 5'/3'-nucleotidase: surE.
Cytidine <=> Uridine. Cytidine + H2O <=> Uridine + Ammonia (R01878, EC 3.5.4.5). Catalysed by cytidine deaminase: DMR38_09055.
Uracil <=> Cytosine. Cytosine + H2O <=> Uracil + Ammonia (R00974, EC 3.5.4.1). Catalysed by cytosine/creatinine deaminase: codA (DMR38_09820).
Cytidine <=> Cytosine. Cytidine + Orthophosphate <=> Cytosine + alpha-D-Ribose 1-phosphate (R02296, EC 2.4.2.2). Catalysed by pyrimidine-nucleoside phosphorylase: DMR38_09075.
CMP <=> Cytidine. ATP + Cytidine <=> ADP + CMP (R00513, EC 2.7.1.48). Catalysed by uridine kinase: DMR38_01310.
CMP <=> Cytidine. UTP + Cytidine <=> UDP + CMP (R00516). Catalysed by uridine kinase: DMR38_01310.
CMP <=> Cytidine. GTP + Cytidine <=> GDP + CMP (R00517, EC 2.7.1.48). Catalysed by uridine kinase: DMR38_01310.
CMP <=> Cytidine. dATP + Cytidine <=> dADP + CMP (R01548). Catalysed by uridine kinase: DMR38_01310.
CMP <=> Cytidine. dGTP + Cytidine <=> dGDP + CMP (R02091). Catalysed by uridine kinase: DMR38_01310.
CMP <=> Cytidine. dCTP + Cytidine <=> dCDP + CMP (R02371). Catalysed by uridine kinase: DMR38_01310.
CMP <=> Cytidine. dUTP + Cytidine <=> dUDP + CMP (R02372). Catalysed by uridine kinase: DMR38_01310.
CDP <=> CMP. ATP + CMP <=> ADP + CDP (R00512, EC 2.7.4.25). Catalysed by CMP/dCMP kinase: DMR38_10945.
dUDP <=> dUMP. ATP + dUMP <=> ADP + dUDP (R02098, EC 2.7.4.9). Catalysed by dTMP kinase: DMR38_00620.
dUMP <=> dCMP. dCMP + H2O <=> dUMP + Ammonia (R01663, EC 3.5.4.12). Catalysed by dCMP deaminase: DMR38_01060.
dUTP <=> UTP. UTP + Formate <=> dUTP + CO2 + H2O (R11635, EC 1.1.98.6). Catalysed by ribonucleoside-triphosphate reductase (formate): DMR38_00815.
CTP <=> dCTP. CTP + Formate <=> dCTP + CO2 + H2O (R11636, EC 1.1.98.6). Catalysed by ribonucleoside-triphosphate reductase (formate): DMR38_00815.
L-Lysine <=> (3S)-3,6-Diaminohexanoate (R00461, EC 5.4.3.2). Catalysed by lysine 2,3-aminomutase: ablA (DMR38_14950), ablA (DMR38_19195).
Glutaconyl-1-CoA <=> Crotonoyl-CoA. Glutaconyl-1-CoA <=> Crotonoyl-CoA + CO2 (R03028, EC 1.3.8.6, 7.2.4.5). Catalysed by carboxybiotin decarboxylase: DMR38_02885, DMR38_13080.
L-Serine <=> D-Serine (R00589, EC 5.1.1.10). Catalysed by amino-acid racemase: DMR38_14940.
L-Serine <=> Dehydroalanine. L-Serine <=> Dehydroalanine + H2O (R00590, EC 4.3.1.17). Catalysed by L-serine dehydratase: sdaAA, sdaAB.
L-Serine <=> 5,10-Methylenetetrahydromethanopterin. L-Serine + 5,6,7,8-Tetrahydromethanopterin <=> 5,10-Methylenetetrahydromethanopterin + Glycine + H2O (R09099, EC 2.1.2.1). Catalysed by glycine hydroxymethyltransferase: DMR38_05785.
D-Glycerate <=> 2-Hydroxy-3-oxopropanoate. D-Glycerate + NAD+ <=> 2-Hydroxy-3-oxopropanoate + NADH + H+ (R01745, EC 1.1.1.60). Catalysed by 2-hydroxy-3-oxopropionate reductase: DMR38_00230, DMR38_14285.
D-Glycerate <=> 2-Hydroxy-3-oxopropanoate. D-Glycerate + NADP+ <=> 2-Hydroxy-3-oxopropanoate + NADPH + H+ (R01747, EC 1.1.1.60). Catalysed by 2-hydroxy-3-oxopropionate reductase: DMR38_00230, DMR38_14285.
Uroporphyrinogen I <=> Coproporphyrinogen I. Uroporphyrinogen I <=> Coproporphyrinogen I + 4 CO2 (R04972, EC 4.1.1.37). Catalysed by uroporphyrinogen decarboxylase: DMR38_10795.
Hydroxyproline <=> L-1-Pyrroline-3-hydroxy-5-carboxylate. Hydroxyproline + NAD+ <=> L-1-Pyrroline-3-hydroxy-5-carboxylate + NADH + H+ (R03291, EC 1.5.1.2). Catalysed by pyrroline-5-carboxylate reductase: proC.
Hydroxyproline <=> L-1-Pyrroline-3-hydroxy-5-carboxylate. Hydroxyproline + NADP+ <=> L-1-Pyrroline-3-hydroxy-5-carboxylate + NADPH + H+ (R03293, EC 1.5.1.2). Catalysed by pyrroline-5-carboxylate reductase: proC.
alpha-D-Ribose 1-phosphate <=> D-Ribose 5-phosphate (R01057, EC 5.4.2.2, 5.4.2.7). Catalysed by phosphoglucomutase: DMR38_17145; phosphopentomutase: deoB (DMR38_09070).
UMP <=> UTP. UTP + H2O <=> UMP + Diphosphate (R00662, EC 3.6.1.-). Catalysed by nucleoside triphosphate pyrophosphatase: DMR38_03440.
UMP <=> Uridine. UMP + H2O <=> Uridine + Orthophosphate (R00963, EC 3.1.3.5). Catalysed by 5'/3'-nucleotidase: surE.
UMP <=> Uracil. UMP + Diphosphate <=> Uracil + 5-Phospho-alpha-D-ribose 1-diphosphate (R00966, EC 2.4.2.9). Catalysed by uracil phosphoribosyltransferase: DMR38_01055; pyrimidine operon attenuation protein / uracil phosphoribosyltransferase: pyrR (DMR38_05010).
UMP <=> Uridine. UTP + Uridine <=> UDP + UMP (R00967). Catalysed by uridine kinase: DMR38_01310.
UMP <=> Uridine. GTP + Uridine <=> GDP + UMP (R00968, EC 2.7.1.48). Catalysed by uridine kinase: DMR38_01310.
UMP <=> Uridine. ITP + Uridine <=> IDP + UMP (R00970). Catalysed by uridine kinase: DMR38_01310.
UMP <=> Uridine. dGTP + Uridine <=> dGDP + UMP (R01880). Catalysed by uridine kinase: DMR38_01310.
UMP <=> Uridine. dTTP + Uridine <=> dTDP + UMP (R02097). Catalysed by uridine kinase: DMR38_01310.
UMP <=> Uridine. dCTP + Uridine <=> dCDP + UMP (R02327). Catalysed by uridine kinase: DMR38_01310.
UMP <=> Uridine. dUTP + Uridine <=> dUDP + UMP (R02332). Catalysed by uridine kinase: DMR38_01310.
Thiamin diphosphate <=> Thiamin monophosphate. Thiamin diphosphate + H2O <=> Thiamin monophosphate + Orthophosphate (R00615, EC 3.6.1.15, 3.6.1.-). Catalysed by nucleoside-triphosphatase: DMR38_08510; ribosome biogenesis GTPase / thiamine phosphate phosphatase: rsgA.
Thiamin diphosphate <=> Thiamin triphosphate. Thiamin diphosphate + ADP <=> Thiamin triphosphate + AMP (R11319, EC 2.7.4.3). Catalysed by adenylate kinase: DMR38_20240.
1-Phosphatidyl-D-myo-inositol <=> Inositol 1-phosphate. 1-Phosphatidyl-D-myo-inositol + H2O <=> Inositol 1-phosphate + 1,2-Diacyl-sn-glycerol (R03332, EC 3.1.4.3). Catalysed by phospholipase C: DMR38_11350.
meso-2,6-Diaminoheptanedioate <=> UDP-N-acetylmuramoyl-L-alanyl-gamma-D-glutamyl-meso-2,6-diaminopimelate. ATP + UDP-N-acetylmuramoyl-L-alanyl-D-glutamate + meso-2,6-Diaminoheptanedioate <=> ADP + Orthophosphate + UDP-N-acetylmuramoyl-L-alanyl-gamma-D-glutamyl-meso-2,6-diaminopimelate (R02788, EC 6.3.2.13). Catalysed by UDP-N-acetylmuramoyl-L-alanyl-D-glutamate--2,6-diaminopimelate ligase: DMR38_04925.
UDP-N-acetylmuramoyl-L-alanyl-gamma-D-glutamyl-meso-2,6-diaminopimelate <=> UDP-N-acetylmuramoyl-L-alanyl-D-glutamyl-6-carboxy-L-lysyl-D-alanyl-D-alanine. ATP + UDP-N-acetylmuramoyl-L-alanyl-gamma-D-glutamyl-meso-2,6-diaminopimelate + D-Alanyl-D-alanine <=> ADP + Orthophosphate + UDP-N-acetylmuramoyl-L-alanyl-D-glutamyl-6-carboxy-L-lysyl-D-alanyl-D-alanine (R04617, EC 6.3.2.10). Catalysed by UDP-N-acetylmuramoyl-tripeptide--D-alanyl-D-alanine ligase: DMR38_04930.
UDP-N-acetylmuramoyl-L-alanyl-D-glutamyl-6-carboxy-L-lysyl-D-alanyl-D-alanine <=> Undecaprenyl-diphospho-N-acetylmuramoyl-L-alanyl-D-glutamyl-meso-2,6-diaminopimeloyl-D-alanyl-D-alanine. UDP-N-acetylmuramoyl-L-alanyl-D-glutamyl-6-carboxy-L-lysyl-D-alanyl-D-alanine + di-trans,poly-cis-Undecaprenyl phosphate <=> UMP + Undecaprenyl-diphospho-N-acetylmuramoyl-L-alanyl-D-glutamyl-meso-2,6-diaminopimeloyl-D-alanyl-D-alanine (R05630, EC 2.7.8.13). Catalysed by phospho-N-acetylmuramoyl-pentapeptide-transferase: DMR38_04935.
Undecaprenyl-diphospho-N-acetylmuramoyl-L-alanyl-D-glutamyl-meso-2,6-diaminopimeloyl-D-alanyl-D-alanine <=> Undecaprenyl-diphospho-N-acetylmuramoyl-(N-acetylglucosamine)-L-alanyl-D-glutamyl-meso-2,6-diaminopimeloyl-D-alanyl-D-alanine. Undecaprenyl-diphospho-N-acetylmuramoyl-L-alanyl-D-glutamyl-meso-2,6-diaminopimeloyl-D-alanyl-D-alanine + UDP-N-acetyl-alpha-D-glucosamine <=> Undecaprenyl-diphospho-N-acetylmuramoyl-(N-acetylglucosamine)-L-alanyl-D-glutamyl-meso-2,6-diaminopimeloyl-D-alanyl-D-alanine + UDP (R05032, EC 2.4.1.227). Catalysed by UDP-N-acetylglucosamine--N-acetylmuramyl-(pentapeptide) pyrophosphoryl-undecaprenol N-acetylglucosamine transferase: DMR38_04390.

Name of this pathway: Metabolic pathways - Clostridium sp. AWRP
KEGG pathway clos01100
